Cardiolipin Biosynthesis CL(a-13:0/i-17:0/i-12:0/i-19:0)[rac] (PW470182)

Organism: Homo sapiens
Category: Metabolic

Reactions among these elements:
1. Dihydroxyacetone phosphate + NADH => Glycerol 3-phosphate + NAD; enzyme: Glycerol-3-phosphate dehydrogenase [NAD(+)], cytoplasmic (GPD1)
2. Anteisotridecanoyl-CoA + Glycerol 3-phosphate => Coenzyme A + LysoPA(a-13:0/0:0); enzyme: Glycerol-3-phosphate acyltransferase (GPAM)
3. LysoPA(a-13:0/0:0) + Isoheptadecanoyl-CoA => PA(a-13:0/i-17:0) + Coenzyme A; enzyme: 1-Acyl-sn-glycerol-3-phosphate acyltransferase epsilon (AGPAT5)
4. Cytidine triphosphate + PA(a-13:0/i-17:0) => Pyrophosphate + CDP-DG(a-13:0/i-17:0); enzyme: Phosphatidate cytidylyltransferase 2 (CDS2)
5. CDP-DG(a-13:0/i-17:0) + Glycerol 3-phosphate => PGP(a-13:0/i-17:0) + Cytidine monophosphate; enzyme: CDP-diacylglycerol--glycerol-3-phosphate 3-phosphatidyltransferase, mitochondrial (PGS1)

Proteins:
Glycerol-3-phosphate dehydrogenase [NAD(+)], cytoplasmic (GPD1, P21695); 1-Acyl-sn-glycerol-3-phosphate acyltransferase epsilon (AGPAT5, Q9NUQ2); Phosphatidate cytidylyltransferase 2 (CDS2, O95674); CDP-diacylglycerol--glycerol-3-phosphate 3-phosphatidyltransferase, mitochondrial (PGS1, Q32NB8); Phosphatidylglycerophosphatase and protein-tyrosine phosphatase 1 (PTPMT1, Q8WUK0); Cardiolipin synthase (CRLS1, Q9UJA2); Glycerol-3-phosphate acyltransferase

Genes in the diagram:
GPAM

Metabolites:
Anteisotridecanoyl-CoA; CDP-DG(a-13:0/i-17:0); CDP-DG(i-12:0/i-19:0); Coenzyme A; Cytidine monophosphate; Cytidine triphosphate; Dihydroxyacetone phosphate; Glycerol 3-phosphate; Hydrogen Ion; Isoheptadecanoyl-CoA; LysoPA(a-13:0/0:0); NAD; NADH; PA(a-13:0/i-17:0); PG(16:0/16:0); PGP(a-13:0/i-17:0); Phosphate; Pyrophosphate; Water

Summary:
Cardiolipin (CL) is an important component of the inner mitochondrial membrane where it constitutes about 20% of the total lipid composition. It is essential for the optimal function of numerous enzymes that are involved in mitochondrial energy metabolism (Wikipedia). Cardiolipin biosynthesis occurs mainly in the mitochondria, but there also exists an alternative synthesis route for CDP-diacylglycerol that takes place in the endoplasmic reticulum. This second route may supplement this pathway. All membrane-localized enzymes are coloured dark green in the image. First, dihydroxyacetone phosphate (or glycerone phosphate) from glycolysis is used by the cytosolic enzyme glycerol-3-phosphate dehydrogenase [NAD(+)] to synthesize sn-glycerol 3-phosphate. Second, the mitochondrial outer membrane enzyme glycerol-3-phosphate acyltransferase esterifies an acyl-group to the sn-1 position of sn-glycerol 3-phosphate to form 1-acyl-sn-glycerol 3-phosphate (lysophosphatidic acid or LPA). Third, the enzyme 1-acyl-sn-glycerol-3-phosphate acyltransferase converts LPA into phosphatidic acid (PA or 1,2-diacyl-sn-glycerol 3-phosphate) by esterifying an acyl-group to the sn-2 position of the glycerol backbone. PA is then transferred to the inner mitochondrial membrane to continue cardiolipin synthesis. Fourth, magnesium-dependent phosphatidate cytidylyltransferase catalyzes the conversion of PA into CDP-diacylglycerol. Fifth, CDP-diacylglycerol--glycerol-3-phosphate 3-phosphatidyltransferase synthesizes phosphatidylglycerophosphate (PGP). Sixth, phosphatidylglycerophosphatase and protein-tyrosine phosphatase dephosphorylates PGP to form phosphatidylglycerol (PG). Last, cardiolipin synthase catalyzes the synthesis of cardiolipin by transferring a phosphatidyl group from a second CDP-diacylglycerol to PG. It requires a divalent metal cation cofactor.

References:
PMID 16678169, PMID 21173190, PMID 22409430, PMID 18238778